Pseudomonas putida KT2440_GCF_000007565.2.seed (wupeng1998/PEAR): Lysine biosynthesis
Organism: Pseudomonas putida KT2440
13 reactions and 14 genes.
The model file names no subsystems; reactions are grouped by the subsystem or pathway that their identifiers have in BiGG, VMH, KEGG or MetaCyc, so a group may be only a fragment of its pathway.

1. N-Succinyl-L-2,6-diaminoheptanedioate:2-oxoglutarate amino-transferase (rxn03087_c0), EC 2.6.1.17
   2-Oxoglutarate + N-Succinyl-L-2,6-diaminopimelate <-> L-Glutamate + N-Succinyl-L-2-amino-6-oxopimelate  (cytosol)
   Genes: WP_010952672.1

2. N-Succinyl-LL-2,6-diaminoheptanedioate amidohydrolase (rxn01973_c0), EC 3.5.1.18
   H2O + N-Succinyl-L-2,6-diaminopimelate <-> Succinate + LL-2,6-Diaminopimelate  (cytosol)
   Genes: WP_004574734.1

3. LL-2,6-Diaminoheptanedioate 2-epimerase (rxn01974_c0), EC 5.1.1.7
   LL-2,6-Diaminopimelate <-> meso-2,6-Diaminopimelate  (cytosol)
   Genes: WP_049588339.1 or WP_010954620.1

4. UDP-N-acetylmuramoyl-L-alanyl-D-glutamate:(L)-meso-2,6-diaminoheptanedioate gamma-ligase (ADP-forming) (rxn02011_c0), EC 6.3.2.13
   ATP + meso-2,6-Diaminopimelate + UDP-N-acetylmuramoyl-L-alanyl-D-glutamate -> ADP + Phosphate + H+ + UDP-N-acetylmuramoyl-L-alanyl-D-gamma-glutamyl-meso-2-6-diaminopimelate  (cytosol)
   Genes: WP_049587439.1

5. UDP-N-acetylmuramoyl-L-alanyl-D-glutamyl-meso-2,6-diaminoheptanedioate:D-alanyl-D-alanine ligase(ADP-forming) (rxn03164_c0), EC 6.3.2.10, 6.3.2.15
   ATP + Ala-Ala + UDP-N-acetylmuramoyl-L-alanyl-D-gamma-glutamyl-meso-2-6-diaminopimelate -> ADP + Phosphate + H+ + UDP-N-acetylmuramoyl-L-alanyl-D-glutamyl-6-carboxy-L-lysyl-D-alanyl- D-alanine  (cytosol)
   Genes: WP_010952451.1

6. meso-2,6-diaminoheptanedioate carboxy-lyase (L-lysine-forming) (rxn00313_c0), EC 4.1.1.20
   H+ + meso-2,6-Diaminopimelate -> CO2 + L-Lysine  (cytosol)
   Genes: WP_010955746.1 or WP_010953079.1

7. LL-2,6-diaminoheptanedioate:2-oxoglutarate aminotransferase (rxn07441_c0), EC 2.6.1.83
   2-Oxoglutarate + LL-2,6-Diaminopimelate -> H2O + L-Glutamate + H+ + tetrahydrodipicolinate  (cytosol)
   Genes: WP_010954616.1

8. Succinyl-CoA:2,3,4,5-tetrahydropyridine-2,6-dicarboxylate N-succinyltransferase (rxn03031_c0), EC 2.3.1.117
   H2O + Succinyl-CoA + tetrahydrodipicolinate -> CoA + N-Succinyl-L-2-amino-6-oxopimelate  (cytosol)
   Genes: WP_004574732.1

9. 2,3,4,5-Tetrahydrodipicolinate:NADP+ oxidoreductase (rxn02929_c0), EC 1.3.1.26
   NADP + tetrahydrodipicolinate <-> NADPH + H+ + Dihydrodipicolinate  (cytosol)
   Genes: WP_003249933.1

10. 2,3,4,5-tetrahydrodipicolinate:NADP+ 4-oxidoreductase (rxn39452_c0)
   H2O + NADP + tetrahydrodipicolinate <-> NADPH + H+ + (2S,4S)-4-Hydroxy-2,3,4,5-tetrahydrodipicolinate  (cytosol)
   Genes: WP_003249933.1

11. L-aspartate-4-semialdehyde hydro-lyase [adding pyruvate and cyclizing; (2S,4S)-4-hydroxy-2,3,4,5-tetrahydrodipicolinate-forming] (rxn40037_c0), EC 4.3.3.7
   Pyruvate + L-Aspartate4-semialdehyde <-> H2O + H+ + (2S,4S)-4-Hydroxy-2,3,4,5-tetrahydrodipicolinate  (cytosol)
   Genes: WP_010953559.1 or WP_010953044.1 or WP_003254739.1

12. 2,3,4,5-tetrahydrodipicolinate:NAD+ 4-oxidoreductase (rxn39451_c0), EC 1.17.1.8
   H2O + NAD + tetrahydrodipicolinate <-> NADH + H+ + (2S,4S)-4-Hydroxy-2,3,4,5-tetrahydrodipicolinate  (cytosol)
   Genes: WP_003249933.1

13. rxn03012 (rxn03012_c0), EC 3.5.99.-
   L-2-Amino-6-oxopimelate -> H2O + H+ + tetrahydrodipicolinate  (cytosol)